One subsystem of GCA_009680455.1 (dienerlab/2026_strain_course), a genome-scale metabolic model of an organism or community that the file does not name: 4 reactions and 1 gene.

- 2 S-Adenosyl-L-methionine + UroporphyrinogenIII <-> H+ + 2 S-Adenosyl-homocysteine + Precorrin 2 in the cytosol. S-Adenosyl-L-methionine:uroporphyrin-III C-methyltransferase (EC 2.1.1.107), encoded by WKRD01000013_1_12.
- S-Adenosyl-L-methionine + UroporphyrinogenIII <-> H+ + S-Adenosyl-homocysteine + Precorrin 1 in the cytosol. S-adenosyl-L-methionine:uroporphyrinogen-III C-methyltransferase (EC 2.1.1.107), encoded by WKRD01000013_1_12.
- S-Adenosyl-L-methionine + Precorrin 1 <-> S-Adenosyl-homocysteine + Precorrin 2 in the cytosol. S-adenosyl-L-methionine:precorrin-1 C-methyltransferase (EC 2.1.1.107), encoded by WKRD01000013_1_12.
- NAD + Precorrin 2 -> 2 H+ + NADH + Sirohydrochlorin in the cytosol. S-Adenosyl-L-methionine:uroporphyrin-III C-methyltransferase (EC 1.3.1.76), encoded by WKRD01000013_1_12.

Subsystem: factor 430 biosynthesis